One subsystem of Methanosarcina barkeri str. fusaro SEED model (ModelSEED/ProjectNotebooks), a genome-scale metabolic model of Methanosarcina barkeri str. Fusaro: 6 reactions and 5 genes.
The model file names no subsystems; reactions are grouped by the subsystem or pathway that their identifiers have in BiGG, VMH, KEGG or MetaCyc, so a group may be only a fragment of its pathway.

1. ATP:4-methyl-5-(2-hydroxyethyl)-thiazole 2-phosphotransferase, EC 2.7.1.50
   ATP + 4-Methyl-5--2-hydroxyethyl-thiazole -> ADP + 4-Methyl-5--2-phosphoethyl-thiazole  (cytosol)
   Genes: MBd2095

2. 2-Methyl-4-amino-5-hydroxymethylpyrimidine-diphosphate:4-methyl-5-, EC 2.5.1.3
   H+ + 4-Methyl-5--2-phosphoethyl-thiazole + 4-Amino-2-methyl-5-diphosphomethylpyrimidine -> PPi + Thiamine phosphate  (cytosol)
   Genes: MBd2096

3. ATP:thiamine phosphotransferase, EC 2.7.1.89
   ATP + Thiamin <-> ADP + Thiamine phosphate  (cytosol)
   Genes: unknown gene

4. ATP:thiamin-phosphate phosphotransferase, EC 2.7.4.16
   ATP + Thiamine phosphate <-> ADP + TPP  (cytosol)
   Genes: (MBd3344) or (MBd2020)

5. ATP:4-amino-5-hydroxymethyl-2-methylpyrimidine 5-phosphotransferase, EC 2.7.1.49
   ATP + Toxopyrimidine -> ADP + 4-Amino-5-phosphomethyl-2-methylpyrimidine  (cytosol)
   Genes: MBd1533

6. ATP:4-amino-2-methyl-5-phosphomethylpyrimidine phosphotransferase, EC 2.7.4.7
   ATP + 4-Amino-5-phosphomethyl-2-methylpyrimidine -> ADP + 4-Amino-2-methyl-5-diphosphomethylpyrimidine  (cytosol)
   Genes: MBd1533

Genes: MBd2095, MBd1533, MBd3344, MBd2020, MBd2096

Subsystem: Thiamine metabolism